Pyrimidine metabolism in Homo sapiens
Subsystem of blankName (saracardoso/Metabolic_Models), a genome-scale metabolic model of Homo sapiens. It holds 73 reactions and 75 genes.

- ADP + CTP ⇌ ATP + CDP in the mitochondria. MAR04030 (EC 2.7.4.6), encoded by NME1-NME2 or NME3 or NME4 or NME5 or NME7 or NME6 or NME1 or NME2. PMID 132087. Rhea 25240, 25237; KEGG R00570; MetaNetX MNXR101936.
- ADP + dCTP → ATP + dCDP in the cytosol. MAR04670 (EC 2.7.4.6), encoded by NME1-NME2 or NME3 or NME4 or NME5 or NME7 or NME6 or NME1 or NME2. PMID 11768308, 2546816, 2832402. Rhea 27681, 27678; KEGG R02326; MetaNetX MNXR101939. Closed in the default model.
- ADP + dCDP ⇌ ATP + dCMP in the cytosol. MAR04512 (EC 2.7.4.14), encoded by CMPK1. PMID 10462544, 11912132. Rhea 25097, 25094; KEGG R01665; MetaNetX MNXR97053.
- dCMP + H2O → deoxycytidine + Pi in the cytosol. MAR04510 (EC 3.1.3.5), encoded by ACP3 or NT5C2 or NT5C1A or NT5C3A or NT5C or NT5E or NT5C3B or RBAK or NT5C1B or NT5M or NT5C1B-RDH14. PMID 11690631, 17405878, 6284244, 7999131. KEGG R01664; MetaNetX MNXR102033. Closed in the default model.
- ATP + deoxycytidine → ADP + dCMP + H+ in the cytosol. MAR04513 (EC 2.7.1.74), encoded by DCK. PMID 12036920, 1657002, 213049, 8399394, 9342341, 9593124. KEGG R01666; MetaNetX MNXR95433.
- deoxycytidine + H2O → deoxyuridine + NH3 in the cytosol. MAR04514 (EC 3.5.4.14), encoded by AICDA or CDA. KEGG R02485; MetaNetX MNXR97207. Closed in the default model.
- deoxyuridine + dGTP → dGDP + dUMP + H+ in the cytosol. MAR06623 (EC 2.7.1.21), encoded by TK1. PMID 11812127. MetaNetX MNXR103518. Closed in the default model.
- dUMP + H2O → deoxyuridine + Pi in the cytosol. MAR04642 (EC 3.1.3.-), encoded by NT5C or NT5M. KEGG R02102; MetaNetX MNXR102028. Closed in the default model.
- 5,10-methylene-THF + dUMP ⇌ dihydrofolate + dTMP in the cytosol. MAR04644 (EC 2.1.1.45), encoded by TYMS. PMID 15375535, 15992031, 34155, 3567221, 8621617. Rhea 12107, 12104; KEGG R02101; MetaNetX MNXR104889.
- dTMP + H2O → Pi + thymidine in the cytosol. MAR04056 (EC 3.1.3.5, 3.1.3.35), encoded by ACP3 or NT5C2 or NT5C1A or NT5C3A or NT5C or NT5E or NT5C3B or RBAK or NT5C1B or NT5M or NT5C1B-RDH14. PMID 14235544, 15262124, 15990964. Rhea 11081, 11080; KEGG R01569; MetaNetX MNXR102035. Closed in the default model.
- 2-deoxy-D-ribose-1-phosphate + thymine ⇌ Pi + thymidine in the cytosol. MAR04485 (EC 2.4.2.1, 2.4.2.4), encoded by TYMP or PNP. PMID 15262124, 15990964. KEGG R01570; MetaNetX MNXR104887.
- ADP + dTDP ⇌ ATP + dTMP in the cytosol. MAR04637 (EC 2.7.4.12, 2.7.4.9), encoded by DTYMK. PMID 8845311. Rhea 13520, 13517; KEGG R02094; MetaNetX MNXR97804.
- ATP + dUDP → ADP + dUTP in the mitochondria. MAR04675 (EC 2.7.4.6), encoded by NME1-NME2 or NME3 or NME4 or NME5 or NME7 or NME6 or NME1 or NME2. PMID 132087. Rhea 28583, 28582; KEGG R02331; MetaNetX MNXR101938. Closed in the default model.
- dUTP + H2O → dUMP + H+ + PPi in the mitochondria. MAR04643 (EC 3.6.1.23, 3.6.1.19), encoded by ITPA or DUT. PMID 8631816. Rhea 10249, 10248; KEGG R02100; MetaNetX MNXR97822.
- dUTP + H2O + oxidized thioredoxin ⇌ thioredoxin + UTP in the mitochondria. MAR06621 (EC 1.17.4.1), encoded by (RRM2B and TXN2 and RRM1 and RRM2) or (RRM2B and TXN and RRM1 and RRM2). PMID 6997299, 8483833. KEGG R02023.
- thioredoxin + UTP ⇌ dUTP + H2O + oxidized thioredoxin in the mitochondria. Ribonucleoside-Diphosphate Reductase (EC 1.17.4.1), no gene assigned. PMID 6997299, 8483833.
- dADP + dTTP → dATP + dTDP in the mitochondria. MAR06615 (EC 2.7.4.6), encoded by NME1-NME2 or NME3 or NME4 or NME5 or NME7 or NME6 or NME1 or NME2. PMID 3026468. MetaNetX MNXR103447. Closed in the default model.
- dADP + dTDP ⇌ dATP + dTMP in the mitochondria. MAR06612 (EC 2.7.4.9), encoded by DTYMK. PMID 8024690. MetaNetX MNXR103446.
- dTMP + H2O → Pi + thymidine in the mitochondria. MAR04484 (EC 3.1.3.5, 3.1.3.35), encoded by ACP3 or NT5C2 or NT5C1A or NT5C3A or NT5C or NT5E or NT5C3B or RBAK or NT5C1B or NT5M or NT5C1B-RDH14. PMID 14235544, 15262124, 15990964. Rhea 11081, 11080; KEGG R01569; MetaNetX MNXR102035. Closed in the default model.
- ATP + dTMP → ADP + dTDP in the mitochondria. DTMP Kinase in Mitochondria, encoded by DTYMK. PMID 17403938. Rhea 13518, 13517; MetaNetX MNXR97804.
- dADP + dTTP → dATP + dTDP in the nucleus. MAR06616 (EC 2.7.4.6), encoded by NME1-NME2 or NME3 or NME4 or NME5 or NME7 or NME6 or NME1 or NME2. PMID 3026468. MetaNetX MNXR103447. Closed in the default model.
- 2-methyl-3-oxopropanoate + alanine → D-3-amino-isobutanoate + pyruvate in the mitochondria. MAR03793 (EC 2.6.1.40), encoded by AGXT2. PMID 5773299. KEGG R02050; MetaNetX MNXR107287, MNXR97068. Closed in the default model.
- H+ + NADPH + oxidized thioredoxin → NADP+ + thioredoxin in the cytosol. MAR03931 (EC 1.8.1.9), encoded by TXNRD2 or TXNRD3 or TXNRD1. PMID 10462449, 11060283, 15110392. KEGG R02016; MetaNetX MNXR104766.
- ADP + UDP ⇌ ATP + UMP in the cytosol. MAR04008 (EC 2.7.4.14, 2.7.4.4), encoded by CMPK1. PMID 10462544, 11912132, 132087, 7581800, 8867780. Rhea 24403, 24400; KEGG R00158; MetaNetX MNXR105118.
- H2O + UMP → Pi + uridine in the cytosol. MAR03970 (EC 3.1.3.5), encoded by NT5C2 or NT5C1A or NT5C3A or NT5C or NT5E or NT5C3B or NT5C1B or NT5M or NT5C1B-RDH14. Rhea 29360, 29359; KEGG R00963; MetaNetX MNXR102032.
- ITP + uridine → H+ + IDP + UMP in the cytosol. MAR03969 (EC 2.7.1.48), encoded by UCK1 or UCK2. KEGG R00970; MetaNetX MNXR105164. Closed in the default model.
- Pi + uridine ⇌ ribose-1-phosphate + uracil in the cytosol. MAR04579 (EC 2.4.2.3), encoded by UPP2 or UPP1. PMID 8339277. KEGG R01876; MetaNetX MNXR103377.
- PRPP + uracil → PPi + UMP in the cytosol. MAR04343 (EC 2.4.2.9), encoded by UPRT. KEGG R00966. Closed in the default model.
- 5,6-Dihydrouracil + NADP+ ⇌ H+ + NADPH + uracil in the cytosol. MAR04345 (EC 1.3.1.2), encoded by DPYD. PMID 15450176, 8429016. Rhea 18096, 18093; KEGG R00978; MetaNetX MNXR97814.
- ATP + uridine → ADP + H+ + UMP in the cytosol. MAR05299 (EC 2.7.1.48), encoded by UCK1 or UCK2 or UCKL1. PMID 11306702, 9923963. Rhea 16826, 16825; KEGG R00964; MetaNetX MNXR105162. Closed in the default model.
- dUTP + uridine → dUDP + H+ + UMP in the cytosol. MAR05352 (EC 2.7.1.48), encoded by UCK1 or UCK2 or UCKL1. PMID 11306702, 11494055, 64250, 9923963. KEGG R02332; MetaNetX MNXR97823. Closed in the default model.
- 2 ATP + glutamine + H2O + HCO3- → 2 ADP + carbamoyl-phosphate + glutamate + 2 H+ + Pi in the cytosol. MAR04034 (EC 6.3.5.5), encoded by CAD. PMID 2472341, 29209, 8089153. KEGG R00575; MetaNetX MNXR96485.
- H+ + orotidine-5-phosphate → CO2 + UMP in the cytosol. MAR04036 (EC 4.1.1.23), encoded by UMPS. PMID 856170, 8631878, 9042911. KEGG R00965; MetaNetX MNXR102190. Closed in the default model.
- H2O + UDP → H+ + Pi + UMP in the endoplasmic reticulum. MAR04059 (EC 3.6.1.5, 3.6.1.6), encoded by ENTPD2 or ENTPD1 or ENTPD3 or CANT1 or ENTPD5 or ENTPD8 or ENTPD4 or ENTPD6. PMID 10858452. Rhea 64877, 64876; KEGG R00155; MetaNetX MNXR101931.
- H2O + UDP → H+ + Pi + UMP in the extracellular. MAR04060 (EC 3.6.1.5, 3.6.1.6), encoded by ENTPD2 or ENTPD1 or ENTPD3 or CANT1 or ENTPD5 or ENTPD8 or ENTPD4 or ENTPD6. PMID 10858452. Rhea 64877, 64876; KEGG R00155; MetaNetX MNXR101931. Closed in the default model.
- H2O + UDP-glucose → glucose-1-phosphate + 2 H+ + UMP in the cytosol. MAR04127 (EC 3.6.1.8, 3.6.1.9, 3.6.1.45), encoded by ENPP3 or NUDT14 or ENPP1. PMID 11579996, 11946484, 12429023, 12846830, 1315502, 2822037, 2848456, 3001038, 4403504, 7532398, 7860751, 8001561. KEGG R00287; MetaNetX MNXR105070. Closed in the default model.
- CMP + H2O → cytidine + Pi in the cytosol. MAR04177 (EC 3.1.3.5), encoded by ACP3 or NT5C2 or NT5C1A or NT5C3A or NT5C or NT5E or NT5C3B or RBAK or NT5C1B or NT5M or NT5C1B-RDH14. PMID 7479738. Rhea 29368, 29367; KEGG R00511; MetaNetX MNXR102034. Closed in the default model.
- cytidine + GTP → CMP + GDP + H+ in the cytosol. MAR04182 (EC 2.7.1.-), encoded by FAM20B or FN3KRP or NOL9 or FN3K or FGGY. Rhea 28163, 28162; KEGG R00517.
- cytidine + H2O → NH3 + uridine in the cytosol. MAR04580 (EC 3.5.4.5), encoded by AICDA or CDA or APOBEC4. PMID 17066440, 17560270, 17640070, 17672864, 18306229. KEGG R01878; MetaNetX MNXR97039. Closed in the default model.
- cytidine + dUTP → CMP + dUDP + H+ in the cytosol. MAR04676 (EC 2.7.1.48), encoded by UCK1 or UCK2 or UCKL1. PMID 11306702, 9923963. KEGG R02372; MetaNetX MNXR97821. Closed in the default model.
- CMP + H2O → cytidine + Pi in the extracellular. MAR04179 (EC 3.1.3.5), encoded by ACP3 or NT5C2 or NT5C1A or NT5C3A or NT5C or NT5E or NT5C3B or RBAK or NT5C1B or NT5M or NT5C1B-RDH14. PMID 7479738. Rhea 29368, 29367; KEGG R00511; MetaNetX MNXR102034. Closed in the default model.
- CTP + H2O → CDP + H+ + Pi in the extracellular. MAR04192 (EC 3.6.1.5), encoded by ENTPD1 or ENTPD3 or ENTPD8. PMID 15652174, 16752921, 17095758. Rhea 29388, 29387; KEGG R00569; MetaNetX MNXR102045.
- CDP + H2O → CMP + H+ + Pi in the extracellular. MAR04183 (EC 3.6.1.5), encoded by ENTPD1 or ENTPD3 or ENTPD8. PMID 15652174, 16752921, 17095758. Rhea 64881, 64880; KEGG R00514; MetaNetX MNXR96559. Closed in the default model.
- H+ + PEP + UDP → pyruvate + UTP in the cytosol. MAR04210 (EC 2.7.1.40), encoded by PKM or PKLR. PMID 1009117, 7154942. Rhea 56950, 56948; KEGG R00659; MetaNetX MNXR103372.
- dTDP + H+ + PEP ⇌ dTTP + pyruvate in the cytosol. MAR06627 (EC 2.7.1.40), encoded by PKM or PKLR. PMID 8967971, 10585400.
- dADP + dTTP → dATP + dTDP in the cytosol. MAR06614 (EC 2.7.4.6), encoded by NME1-NME2 or NME3 or NME4 or NME5 or NME7 or NME6 or NME1 or NME2. PMID 3026468. MetaNetX MNXR103447. Closed in the default model.
- ADP + dTTP → ATP + dTDP in the cytosol. MAR04635 (EC 2.7.4.6), encoded by NME1-NME2 or NME3 or NME4 or NME5 or NME7 or NME6 or NME1 or NME2. PMID 132087. Rhea 27685, 27682; KEGG R02093; MetaNetX MNXR101937. Closed in the default model.
- ADP + UTP → ATP + UDP in the cytosol. MAR04006 (EC 2.7.4.6), encoded by NME1-NME2 or NME3 or NME4 or NME5 or NME7 or NME6 or NME1 or NME2. PMID 132087. Rhea 25101, 25098; KEGG R00156; MetaNetX MNXR101935. Closed in the default model.
- ATP + NH3 + UTP → ADP + CTP + H+ + Pi in the cytosol. MAR04032 (EC 6.3.4.2), encoded by CTPS2 or CTPS1. PMID 10064135, 7695960, 8365402, 932036. KEGG R00571; MetaNetX MNXR96944. Closed in the default model.
- ADP + CTP → ATP + CDP in the cytosol. MAR04028 (EC 2.7.4.6), encoded by NME1-NME2 or NME3 or NME4 or NME5 or NME7 or NME6 or NME1 or NME2. PMID 132087. Rhea 25240, 25237; KEGG R00570; MetaNetX MNXR101936. Closed in the default model.
- ATP + glutamine + H2O + UTP → ADP + CTP + glutamate + 2 H+ + Pi in the cytosol. MAR04194 (EC 6.3.4.2), encoded by CTPS2 or CTPS1. PMID 16820675, 932036. KEGG R00573; MetaNetX MNXR96945. Closed in the default model.
- H2O + UTP → H+ + PPi + UMP in the extracellular. MAR04211 (EC 3.6.1.19), encoded by ITPA. PMID 15652174, 16752921, 17095758. Rhea 29396, 29395; KEGG R00662; MetaNetX MNXR102055.
- 5,6-Dihydrouracil + H2O → 3-ureidopropionate + H+ in the cytosol. MAR04346 (EC 3.5.2.2), encoded by DPYSL2 or DPYSL3 or DPYS. PMID 2827580. KEGG R02269; MetaNetX MNXR97432. Closed in the default model.
- H+ + NADH + thymine → dihydrothymine + NAD+ in the cytosol. MAR04470 (EC 1.3.1.2), encoded by DPYD. PMID 1260500, 8615641. KEGG R01414; MetaNetX MNXR105323.
- dihydrothymine + H2O → 3-ureidoisobutyrate + H+ in the cytosol. MAR04736 (EC 3.5.2.2), encoded by DPYS. PMID 17065093. KEGG R03055; MetaNetX MNXR107917, MNXR97433.
- 3-ureidoisobutyrate + H+ + H2O → CO2 + D-3-amino-isobutanoate + NH3 in the cytosol. MAR04819 (EC 3.5.1.6), encoded by UPB1. PMID 10542323, 3678231. KEGG R04666; MetaNetX MNXR109033, MNXR96346. Closed in the default model.
- 3-ureidoisobutyrate + 2 H+ + H2O → CO2 + D-3-amino-isobutanoate + NH4+ in the cytosol. Beta-Ureidopropionase (D-3-Amino-Isobutanoate Forming) (EC 3.5.1.6), encoded by UPB1. PMID 11508704, 5773299. MetaNetX MNXR96346.
- H+ + NADH + thymine → dihydrothymine + NAD+ in the mitochondria. MAR04471 (EC 1.3.1.2), encoded by DPYD. PMID 1260500, 8615641. KEGG R01414; MetaNetX MNXR105323.
- H+ + NADPH + thymine → dihydrothymine + NADP+ in the cytosol. MAR04472 (EC 1.3.1.2), encoded by DPYD. PMID 15450176. KEGG R01415; MetaNetX MNXR106979, MNXR97815.
- orotidine-5-phosphate + PPi → orotate + PRPP in the cytosol. MAR04577 (EC 2.4.2.10), encoded by UMPS. PMID 6338005. KEGG R01870; MetaNetX MNXR102231. Closed in the default model.
- (S)-dihydroorotate [cytosol] + ubiquinone [mitochondria] ⇌ orotate [cytosol] + ubiquinol [mitochondria]. MAR04575 (EC 1.3.5.2, 1.3.1.14), encoded by DHODH. PMID 184741, 199900, 216313, 2540819, 3733756, 6186531, 7196415, 8925840, 9179295. KEGG R01869; MetaNetX MNXR97423, MNXR97424.
- (S)-dihydroorotate + H2O → H+ + N-carbamoyl-L-aspartate in the cytosol. MAR04608 (EC 3.5.2.3), encoded by CAD. PMID 2903106, 4831620. Rhea 24299, 24296; KEGG R01993; MetaNetX MNXR97428. Closed in the default model.
- H+ + N-carbamoyl-L-aspartate + Pi → aspartate + carbamoyl-phosphate in the cytosol. MAR04050 (EC 2.1.3.2), encoded by CAD. PMID 13319326, 29209. KEGG R01397; MetaNetX MNXR96080. Closed in the default model.
- dCTP + H2O → dUTP + NH3 in the cytosol. MAR04672 (EC 3.5.4.13), no gene assigned. KEGG R02325. Closed in the default model.
- ADP + dUTP → ATP + dUDP in the cytosol. MAR04673 (EC 2.7.4.6), encoded by NME1-NME2 or NME3 or NME4 or NME5 or NME7 or NME6 or NME1 or NME2. PMID 132087. Rhea 28585, 28582; KEGG R02331; MetaNetX MNXR101938. Closed in the default model.
- dUTP + H2O → dUMP + H+ + PPi in the cytosol. DUTP Diphosphatase, no gene assigned. Rhea 10249, 10248; MetaNetX MNXR97822. Closed in the default model.
- thioredoxin + UTP → dUTP + H2O + oxidized thioredoxin in the nucleus. MAR06622 (EC 1.17.4.1), encoded by (RRM2B and TXN2 and RRM1 and RRM2) or (RRM2B and TXN and RRM1 and RRM2). PMID 6997299, 8483833. KEGG R02023.
- deoxyuridine + dGTP → dGDP + dUMP + H+ in the mitochondria. MAR06624 (EC 2.7.1.21), encoded by TK2. PMID 11812127. MetaNetX MNXR103518. Closed in the default model.
- 2-deoxy-D-ribose-1-phosphate + H2O → deoxyribose + Pi in the cytosol. MAR08072, no gene assigned. MetaNetX MNXR94795.
- cytosine + H2O → NH3 + uracil in the cytosol. MAR08637, no gene assigned. KEGG R00974; MetaNetX MNXR96928.
- H2O + dGTP ⇌ H+ + PPi + dGMP in the extracellular. 2-Deoxyguanosine 5-Triphosphate Pyrophosphohydrolase (EC 3.6.1.19), encoded by ITPA. PMID 15652174, 16752921, 17095758. Rhea 28365, 28362; MetaNetX MNXR102049.
- H2O + dTTP → H+ + Pi + dTDP in the extracellular. DTTP Nucleotidohydrolase (EC 3.6.1.39), encoded by ENTPD1 or ENTPD3 or ENTPD8. PMID 1320895, 6097526, 6297538. Rhea 19016, 19013; MetaNetX MNXR102048. Closed in the default model.
- H2O + dTDP → H+ + Pi + dTMP in the extracellular. DTDP Diphosphohydrolase (EC 3.6.1.5), encoded by ENTPD1 or ENTPD3 or ENTPD8. PMID 15652174, 16752921, 17095758. Rhea 64963, 64960; MetaNetX MNXR97807. Closed in the default model.

Genes: NME1-NME2, NME3, NME4, NME5, NME7, NME6, NME1, NME2, AGXT2, TXNRD2, TXNRD3, TXNRD1, UCK1, UCK2, NT5C2, NT5C1A, NT5C3A, NT5C, NT5E, NT5C3B, NT5C1B, NT5M, NT5C1B-RDH14, CMPK1, CTPS2, CTPS1, CAD, UMPS, ACP3, RBAK, ENTPD2, ENTPD1, ENTPD3, CANT1, ENTPD5, ENTPD8, ENTPD4, ENTPD6, ENPP3, NUDT14, ENPP1, FAM20B, FN3KRP, NOL9, FN3K, FGGY, PKM, PKLR, ITPA, UPRT, DPYD, DPYSL2, DPYSL3, DPYS, TYMP, PNP, DCK, AICDA, CDA, UPP2, UPP1, APOBEC4, DHODH, DTYMK, DUT, TYMS, UCKL1, UPB1, RRM2B, TXN2, RRM1, RRM2, TXN, TK1, TK2